Lactobacillus paracasei subsp. paracasei Lpp223 (Tjmoutinho/Lactobacillus): Pentose and glucuronate interconversions
Organism: Lacticaseibacillus paracasei subsp. paracasei Lpp223
11 reactions and 16 genes.
The model file names no subsystems; reactions are grouped by the subsystem or pathway that their identifiers have in BiGG, VMH, KEGG or MetaCyc, so a group may be only a fragment of its pathway.

1. L-ribulose-5-phosphate 4-epimerase, EC 5.1.3.4
   L-ribulose-5-phosphate <-> D-Xylulose5-phosphate  (cytosol)
   Genes: 1256224_._3_._peg_._760

2. ATP:D-xylulose 5-phosphotransferase, EC 2.7.1.17
   ATP + D-Lyxulose <-> ADP + H+ + D-Xylulose5-phosphate  (cytosol)
   Genes: 1256224_._3_._peg_._28 or 1256224_._3_._peg_._730

3. ATP:D-ribulose 5-phosphotransferase, EC 2.7.1.16, 2.7.1.47
   ATP + D-Ribulose <-> ADP + H+ + D-Ribulose5-phosphate  (cytosol)
   Genes: 1256224_._3_._peg_._2781

4. D-xylose aldose-ketose-isomerase, EC 5.3.1.5
   Xylose <-> D-Lyxulose  (cytosol)
   Genes: 1256224_._3_._peg_._112 or 1256224_._3_._peg_._167

5. UTP:alpha-D-glucose-1-phosphate uridylyltransferase, EC 2.7.7.9
   UTP + Glucose-1-phosphate <-> PPi + UDP-glucose  (cytosol)
   Genes: 1256224_._3_._peg_._1184

6. rxn05122, EC 3.2.1.67
   H2O + Digalacturonate <-> 2 D-Galacturonate  (cytosol)
   Genes: 1256224_._3_._peg_._1937

7. 2-Dehydro-3-deoxy-D-gluconate:NAD+ 5-oxidoreductase, EC 1.1.1.125, 1.1.1.127
   NAD + 2-keto-3-deoxygluconate <-> NADH + H+ + 2,5-Diketo-3-deoxy-D-gluconate  (cytosol)
   Genes: 1256224_._3_._peg_._997 or 1256224_._3_._peg_._997

8. L-ribulose-5-phosphate 3-epimerase, EC 5.-.-.-, 5.1.3.1, 5.1.3.22
   L-ribulose-5-phosphate <-> L-Xylulose 5-phosphate  (cytosol)
   Genes: 1256224_._3_._peg_._1167 or 1256224_._3_._peg_._2403

9. L-Arabitol:NADP+ 1-oxidoreductase, EC 1.1.1.21
   NADP + L-Lyxitol <-> NADPH + H+ + L-Arabinose  (cytosol)
   Genes: 1256224_._3_._peg_._2892

10. L-Arabinose aldose-ketose-isomerase, EC 5.3.1.4
   L-Arabinose <-> L-Ribulose  (cytosol)
   Genes: 1256224_._3_._peg_._2057 or 1256224_._3_._peg_._2502

11. L-xylulose 1-phosphate glycolaldehyde-lyase (glycerone-phosphate-forming), EC 4.1.2.19
   L-Xylulose 1-phosphate <-> Glycerone-phosphate + Glycolaldehyde  (cytosol)
   Genes: 1256224_._3_._peg_._2938 or 1256224_._3_._peg_._740